NAD Metabolism in [Clostridium] leptum DSM 753
Subsystem of Clostridium leptum DSM 753 (cgj-tang/MAMBO_MCMC_run), a genome-scale metabolic model of [Clostridium] leptum DSM 753. It holds 5 reactions and 4 genes.
The model file names no subsystems; reactions are grouped by the subsystem or pathway that their identifiers have in BiGG, VMH, KEGG or MetaCyc, so a group may be only a fragment of its pathway.

1. L-aspartate oxidase (ASPO7), EC 1.4.3.16
   L-aspartate(1-) + FMN => Reduced FMN + H+ + Iminoaspartate  (cytosol)
   Genes: 428125.8.peg.2874 [g105]

2. NAD synthase (glutamine-hydrolysing) (NADS2), EC 6.3.5.1
   ATP + Deamino-NAD+ + L-glutamine + H2O => AMP + L-glutamate(1-) + H+ + NAD+ + Diphosphate  (cytosol)
   Genes: 0000000.0.peg.1365 [g355]

3. purine-nucleoside phosphorylase (PNP), EC 3.4.2.1
   phosphate + N-Ribosylnicotinamide <=> H+ + Nicotinamide + alpha-D-Ribose 1-phosphate  (cytosol)
   Genes: 0000000.0.peg.293 [g179]

4. nucleotide phosphatase (NP1_r), EC 2.4.2.1
   H+ + Nicotinate + alpha-D-Ribose 1-phosphate <=> Nicotinate D-ribonucleoside + phosphate  (cytosol)
   Genes: 0000000.0.peg.293 [g179]

5. Nicotinamide-D-ribonucleotide amidohydrolase Nicotinate and nicotinamide metabolism EC:3.5.1.42 (r0527)
   H2O + NMN <=> Ammonium + Nicotinate D-ribonucleotide  (cytosol)
   Genes: 428125.8.peg.2564 [g627]

Genes: 428125.8.peg.2874, 0000000.0.peg.1365, 0000000.0.peg.293, 428125.8.peg.2564